One subsystem of SRR9205822.asm1 (Gibbons-Lab/2021_microbiome_course_data), a genome-scale metabolic model of an organism or community that the file does not name: 86 reactions and 4 genes.
The model file names no subsystems; reactions are grouped by the subsystem or pathway that their identifiers have in BiGG, VMH, KEGG or MetaCyc, so a group may be only a fragment of its pathway.

reaction | equation | compartment | EC | gene rule | PMID
3 Hydroxyacyl ACPCoA Transacylase | (R)-3-Hydroxyoctanoyl-[acyl-carrier protein] + Coenzyme A <-> Acyl carrier protein + (R)-Hydroxyoctanoyl-CoA | cytosol | - | - | -
3 hydroxyacyl Coa dehydratase   3R  3 hydroxyoctanoyl CoA | (R)-Hydroxyoctanoyl-CoA <-> H2O + Trans-Oct-2-enoyl-CoA | cytosol | - | k141_63_320 | -
3R  3 Hydroxyacyl CoANADP oxidoreductase | 3-Oxooctanoyl-CoA + H+ + Nicotinamide adenine dinucleotide phosphate - reduced <-> (R)-Hydroxyoctanoyl-CoA + Nicotinamide adenine dinucleotide phosphate | cytosol | 1.1.1.36 | k141_83_100 | -
R 3 Hydroxyacid Acyl CoA Synthetase  C120 | 3 Hydroxydodecanoic acid + ATP + Coenzyme A -> (R)-3-Hydroxydodecanoyl-CoA + AMP + Diphosphate | cytosol | - | k141_32_111 or k141_38_46 | -
3 hydroxyacyl Coa dehydratase   3R  3 hydroxydodecanoyl CoA | (R)-3-Hydroxydodecanoyl-CoA <-> Trans-Dodec-2-enoyl-CoA + H2O | cytosol | - | k141_63_320 | -
R  Hydroxyacyl CoANADP oxidoreductase | 3-Oxododecanoyl-CoA + H+ + Nicotinamide adenine dinucleotide phosphate - reduced <-> (R)-3-Hydroxydodecanoyl-CoA + Nicotinamide adenine dinucleotide phosphate | cytosol | - | k141_83_100 | -
R 3 Hydroxyacid Acyl CoA Synthetase  C121 | 3 Hydroxydodecanoic 5 en acid + ATP + Coenzyme A -> (R)-Hydroxydodecanoyl-5-en-CoA + AMP + Diphosphate | cytosol | - | k141_32_111 or k141_38_46 | -
3 hydroxyacyl Coa dehydratase   3R  3 hydroxy  5Z  dodedecenyl CoA | (R)-Hydroxydodecanoyl-5-en-CoA <-> Trans cis dodedeca 2 5 dienoyl CoA + H2O | cytosol | - | k141_63_320 | -
R  Hydroxyacyl CoANADP oxidoreductase | 3 oxo 5Z dodedecenyl CoA + H+ + Nicotinamide adenine dinucleotide phosphate - reduced <-> (R)-Hydroxydodecanoyl-5-en-CoA + Nicotinamide adenine dinucleotide phosphate | cytosol | - | k141_83_100 | -
R 3 Hydroxyacid Acyl CoA Synthetase  C142 | 3 hydroxy 5Z 8Z tetradecedienic acid + ATP + Coenzyme A -> 3 hydroxy 5Z 8Z tetradecedienyl CoA + AMP + Diphosphate | cytosol | - | k141_32_111 or k141_38_46 | -
3 hydroxyacyl Coa dehydratase   3R  3 hydroxy 5Z 8Z  tetradecedienyl CoA | 3 hydroxy 5Z 8Z tetradecedienyl CoA <-> H2O + Trans cis cis tetradec 2 5 8 trienoyl CoA | cytosol | - | k141_63_320 | -
R  Hydroxyacyl CoANADP oxidoreductase | 3 oxo 5Z 8Z tetradec dienyl CoA + H+ + Nicotinamide adenine dinucleotide phosphate - reduced <-> 3 hydroxy 5Z 8Z tetradecedienyl CoA + Nicotinamide adenine dinucleotide phosphate | cytosol | - | k141_83_100 | -
R 3 Hydroxyacid Acyl CoA Synthetase  C160 | 3 Hydroxyhexadecanoic acid + ATP + Coenzyme A -> 3 Hydroxyhexadecanoyl CoA + AMP + Diphosphate | cytosol | - | k141_32_111 or k141_38_46 | -
3 hydroxyacyl Coa dehydratase   3R  3 hydroxyhexadecanoyl CoA | 3 Hydroxyhexadecanoyl CoA <-> H2O + Trans-Hexadec-2-enoyl-CoA | cytosol | - | k141_63_320 | -
R 3 Hydroxyacid Acyl CoA Synthetase  C40 | ATP + (R)-3-Hydroxybutanoate + Coenzyme A -> (R)-3-Hydroxybutyryl-CoA + AMP + Diphosphate | cytosol | - | k141_32_111 or k141_38_46 | -
R 3 Hydroxyacid Acyl CoA Synthetase  C70 | 3 hydroxyheptanoic acid + ATP + Coenzyme A -> 3 Hydroxyheptanoyl CoA + AMP + Diphosphate | cytosol | - | k141_32_111 or k141_38_46 | -
3 hydroxyacyl Coa dehydratase   3R  3 hydroxyheptanoyl CoA | 3 Hydroxyheptanoyl CoA <-> H2O + Hep 2 enoyl CoA | cytosol | - | k141_63_320 | -
3R  3 Hydroxyacyl CoANADP oxidoreductase | 3 oxoheptanoyl CoA + H+ + Nicotinamide adenine dinucleotide phosphate - reduced <-> 3 Hydroxyheptanoyl CoA + Nicotinamide adenine dinucleotide phosphate | cytosol | - | k141_83_100 | -
R 3 Hydroxyacid Acyl CoA Synthetase  C80 | 3 hydroxyoctanoic acid + ATP + Coenzyme A -> (R)-Hydroxyoctanoyl-CoA + AMP + Diphosphate | cytosol | - | k141_32_111 or k141_38_46 | -
R 3 Hydroxyacid Acyl CoA Synthetase  C90 | 3 hydroxynonanoic acid + ATP + Coenzyme A -> 3 Hydroxynonanoyl CoA + AMP + Diphosphate | cytosol | - | k141_32_111 or k141_38_46 | -
3 hydroxyacyl Coa dehydratase   3R  3 hydroxynonanoyl CoA | 3 Hydroxynonanoyl CoA <-> H2O + Nona 2 enoyl CoA | cytosol | - | k141_63_320 | -
3R  3 Hydroxyacyl CoANADP oxidoreductase | 3 Oxononanoyl CoA + H+ + Nicotinamide adenine dinucleotide phosphate - reduced <-> 3 Hydroxynonanoyl CoA + Nicotinamide adenine dinucleotide phosphate | cytosol | - | k141_83_100 | -
R 3 Hydroxyacid Acyl CoA Synthetase  Phenyl C80 | 3 Hydroxy 8 phenyloctanoic acid + ATP + Coenzyme A -> 3 Hydroxyphenyloctanoyl CoA + AMP + Diphosphate | cytosol | - | k141_38_46 | -
3 hydroxyacyl Coa dehydratase   3R  3 hydroxyphenyloctanoyl CoA | 3 Hydroxyphenyloctanoyl CoA <-> H2O + Phenyl octa 2 enoyl CoA | cytosol | - | k141_63_320 | -
R  Hydroxyacyl CoANADP oxidoreductase | 3 Oxophenyloctanoyl CoA + H+ + Nicotinamide adenine dinucleotide phosphate - reduced <-> 3 Hydroxyphenyloctanoyl CoA + Nicotinamide adenine dinucleotide phosphate | cytosol | - | k141_83_100 | -
R 3 Hydroxyacid Acyl CoA Synthetase  Acetylthio C40 | 3 Hydroxy 4 acetylthiobutanoic acid + ATP + Coenzyme A -> 3 Hydroxy 4 acetylthiobutanyl CoA + AMP + Diphosphate | cytosol | - | k141_38_46 | -
3 hydroxyacyl Coa dehydratase   3R  3 hydroxy 4 acetylthiobutanoyl CoA | 3 Hydroxy 4 acetylthiobutanyl CoA <-> 4 acetylthiobut 2 enoyl CoA + H2O | cytosol | - | k141_63_320 | -
R 3 Hydroxyacid Acyl CoA Synthetase  Acetylthio C60 | 3 Hydroxy 6acetylthiohexanoic acid + ATP + Coenzyme A -> 3 Hydroxy 6 acetylthiohexanoyl CoA + AMP + Diphosphate | cytosol | - | k141_38_46 | -
3 hydroxyacyl Coa dehydratase   3R  3 hydroxy 6 acetylthiohexanoyl CoA | 3 Hydroxy 6 acetylthiohexanoyl CoA <-> 6 acetylthiohex 2 enoyl CoA + H2O | cytosol | - | k141_63_320 | -
R  Hydroxyacyl CoANADP oxidoreductase | 3 Oxo 6 acetylthiohexanoyl CoA + H+ + Nicotinamide adenine dinucleotide phosphate - reduced <-> 3 Hydroxy 6 acetylthiohexanoyl CoA + Nicotinamide adenine dinucleotide phosphate | cytosol | - | k141_83_100 | -
3 Hydroxy 4 Acetylthiobutanoyl CoA Hydrolase | 3 Hydroxy 4 acetylthiobutanyl CoA + H2O -> 3 Hydroxy 4 acetylthiobutanoic acid + Coenzyme A + H+ | cytosol | - | - | -
3R  3 Hydroxyacyl CoANADP oxidoreductase | 3-Oxodecanoyl-CoA + H+ + Nicotinamide adenine dinucleotide phosphate - reduced <-> (R)-Hydroxydecanoyl-CoA + Nicotinamide adenine dinucleotide phosphate | cytosol | 1.1.1.36 | k141_83_100 | -
3 hydroxyacyl Coa dehydratase   3R  3 hydroxydecanoyl CoA | (R)-Hydroxydecanoyl-CoA <-> Trans-Dec-2-enoyl-CoA + H2O | cytosol | - | k141_63_320 | -
R hydroxy acyl CoA thioesterase  C100 | (R)-Hydroxydecanoyl-CoA + H2O -> 3 hydroxydecanoic acid + Coenzyme A + H+ | cytosol | - | - | -
R 3 Hydroxyacid Acyl CoA Synthetase  C100 | 3 hydroxydecanoic acid + ATP + Coenzyme A -> (R)-Hydroxydecanoyl-CoA + AMP + Diphosphate | cytosol | - | k141_32_111 or k141_38_46 | -
3R  3 Hydroxyacyl CoANADP oxidoreductase | 3 oxo 4Z decenoyl CoA + H+ + Nicotinamide adenine dinucleotide phosphate - reduced <-> 3 Hydroxy 4Z decenoyl CoA + Nicotinamide adenine dinucleotide phosphate | cytosol | - | k141_83_100 | -
3 hydroxyacyl Coa dehydratase   R  3 hydroxy  4Z  decenyl CoA | 3 Hydroxy 4Z decenoyl CoA <-> 2 trans 4 cis decadienoyl CoA + H2O | cytosol | - | k141_63_320 | -
R hydroxy phenyl acyl CoA thioesterase  C101 | 3 Hydroxy 4Z decenoyl CoA + H2O -> 3 Hydroxy 4Z decenic acid + Coenzyme A + H+ | cytosol | - | - | -
R 3 Hydroxyacid Acyl CoA Synthetase  C101 | 3 Hydroxy 4Z decenic acid + ATP + Coenzyme A -> 3 Hydroxy 4Z decenoyl CoA + AMP + Diphosphate | cytosol | - | k141_32_111 or k141_38_46 | -
R  Hydroxyacyl CoANADP oxidoreductase | 3 oxo 6Z dodedecenyl CoA + H+ + Nicotinamide adenine dinucleotide phosphate - reduced <-> 3 hydroxy 6Z dodedecenyl CoA + Nicotinamide adenine dinucleotide phosphate | cytosol | - | k141_83_100 | -
3 hydroxyacyl Coa dehydratase   R  3 hydroxy  6Z  dodedecenyl CoA | 3 hydroxy 6Z dodedecenyl CoA <-> Trans cis dodedec 2 6 dienoyl CoA + H2O | cytosol | - | k141_63_320 | -
R hydroxy acyl CoA thioesterase  C121d6 | 3 hydroxy 6Z dodedecenyl CoA + H2O -> 3 Hydroxydodecanoic 6 en acid + Coenzyme A + H+ | cytosol | - | - | -
R 3 Hydroxyacid Acyl CoA Synthetase  C121d6 | 3 Hydroxydodecanoic 6 en acid + ATP + Coenzyme A -> 3 hydroxy 6Z dodedecenyl CoA + AMP + Diphosphate | cytosol | - | k141_32_111 or k141_38_46 | -
3R  3 Hydroxyacyl CoANADP oxidoreductase | 3-Oxotetradecanoyl-CoA + H+ + Nicotinamide adenine dinucleotide phosphate - reduced <-> (R)-3-hydroxytetradecanoyl-coa + Nicotinamide adenine dinucleotide phosphate | cytosol | 1.1.1.36 | k141_83_100 | -
3 hydroxyacyl Coa dehydratase   3R  3 hydroxytetradecanoyl CoA | (R)-3-hydroxytetradecanoyl-coa <-> H2O + Trans-Tetradec-2-enoyl-CoA | cytosol | - | k141_63_320 | -
R hydroxy acyl CoA thioesterase  C140 | (R)-3-hydroxytetradecanoyl-coa + H2O -> 3 Hydroxytetradecanoic acid + Coenzyme A + H+ | cytosol | - | - | -
R 3 Hydroxyacid Acyl CoA Synthetase  C140 | 3 Hydroxytetradecanoic acid + ATP + Coenzyme A -> (R)-3-hydroxytetradecanoyl-coa + AMP + Diphosphate | cytosol | - | k141_32_111 or k141_38_46 | -
R  Hydroxyacyl CoANADP oxidoreductase | 3 oxo 5Z tetradecenyl CoA + H+ + Nicotinamide adenine dinucleotide phosphate - reduced <-> 3 hydroxy 5Z tetradecenyl CoA + Nicotinamide adenine dinucleotide phosphate | cytosol | - | k141_83_100 | -
3 hydroxyacyl Coa dehydratase   3R  3 hydroxy  5Z  tetradecenyl CoA | 3 hydroxy 5Z tetradecenyl CoA <-> H2O + Trans cis tetradeca 2 5 dienoyl CoA | cytosol | - | k141_63_320 | -
R hydroxy acyl CoA thioesterase  C141 | 3 hydroxy 5Z tetradecenyl CoA + H2O -> 3 hydroxy 5Z tetradecenic acid + Coenzyme A + H+ | cytosol | - | - | -
R 3 Hydroxyacid Acyl CoA Synthetase  C141 | 3 hydroxy 5Z tetradecenic acid + ATP + Coenzyme A -> 3 hydroxy 5Z tetradecenyl CoA + AMP + Diphosphate | cytosol | - | k141_32_111 or k141_38_46 | -
R  Hydroxyacyl CoANADP oxidoreductase | 3 oxo 7Z tetradecenyl CoA + H+ + Nicotinamide adenine dinucleotide phosphate - reduced <-> (R)-3-hydroxy-cis-myristol-7-eoyl-CoA + Nicotinamide adenine dinucleotide phosphate | cytosol | - | k141_83_100 | -
3 hydroxyacyl Coa dehydratase   3R  3 hydroxy  7Z  tetradecenyl CoA | (R)-3-hydroxy-cis-myristol-7-eoyl-CoA <-> H2O + Trans cis tetradeca 2 7 dienoyl CoA | cytosol | - | k141_63_320 | -
R hydroxy acyl CoA thioesterase  C141 | (R)-3-hydroxy-cis-myristol-7-eoyl-CoA + H2O -> 3 hydroxy cis myristol 7 en + Coenzyme A + H+ | cytosol | - | - | -
R 3 Hydroxyacid Acyl CoA Synthetase  C141 | 3 hydroxy cis myristol 7 en + ATP + Coenzyme A -> (R)-3-hydroxy-cis-myristol-7-eoyl-CoA + AMP + Diphosphate | cytosol | - | k141_32_111 or k141_38_46 | -
3R  3 Hydroxyacyl CoANADP oxidoreductase | 3-Oxohexanoyl-CoA + H+ + Nicotinamide adenine dinucleotide phosphate - reduced <-> (R)-Hydroxyhexanoyl-CoA + Nicotinamide adenine dinucleotide phosphate | cytosol | 1.1.1.36 | k141_83_100 | -
3 hydroxyacyl Coa dehydratase   3R  3 hydroxyhexanoyl CoA | (R)-Hydroxyhexanoyl-CoA <-> H2O + Trans-Hex-2-enoyl-CoA | cytosol | - | k141_63_320 | -
R hydroxy acyl CoA thioesterase  C60 | (R)-Hydroxyhexanoyl-CoA + H2O -> 3 hydroxyhexanoic acid + Coenzyme A + H+ | cytosol | - | - | -
R 3 Hydroxyacid Acyl CoA Synthetase  C60 | 3 hydroxyhexanoic acid + ATP + Coenzyme A -> (R)-Hydroxyhexanoyl-CoA + AMP + Diphosphate | cytosol | - | k141_32_111 or k141_38_46 | -
R  Hydroxyacyl CoANADP oxidoreductase | 3 Oxophenyldecanoyl CoA + H+ + Nicotinamide adenine dinucleotide phosphate - reduced <-> 3 Hydroxyphenyldecanoyl CoA + Nicotinamide adenine dinucleotide phosphate | cytosol | - | k141_83_100 | -
3 hydroxyacyl Coa dehydratase   3R  3 hydroxyphenyldecanoyl CoA | 3 Hydroxyphenyldecanoyl CoA <-> H2O + Phenyl deca 2 enoyl CoA | cytosol | - | k141_63_320 | -
R hydroxy phenyl acyl CoA thioesterase  Phenyl C100 | 3 Hydroxyphenyldecanoyl CoA + H2O -> 3 Hydroxy 10 phenyldecanoic acid + Coenzyme A + H+ | cytosol | - | - | -
R 3 Hydroxyacid Acyl CoA Synthetase  Phenyl C100 | 3 Hydroxy 10 phenyldecanoic acid + ATP + Coenzyme A -> 3 Hydroxyphenyldecanoyl CoA + AMP + Diphosphate | cytosol | - | k141_38_46 | -
R  Hydroxyacyl CoANADP oxidoreductase | 3 Oxophenylbutanoyl CoA + H+ + Nicotinamide adenine dinucleotide phosphate - reduced <-> 3 Hydroxyphenylbutanoyl CoA + Nicotinamide adenine dinucleotide phosphate | cytosol | - | k141_83_100 | -
3 hydroxyacyl Coa dehydratase   3R  3 hydroxyphenylbutanoyl CoA | 3 Hydroxyphenylbutanoyl CoA <-> H2O + 4 Phenyl but 2 enoyl CoA | cytosol | - | k141_63_320 | -
R hydroxy phenyl acyl CoA thioesterase  Phenyl C40 | 3 Hydroxyphenylbutanoyl CoA + H2O -> 3 Hydroxyphenylbutanoic acid + Coenzyme A + H+ | cytosol | - | - | -
R 3 Hydroxyacid Acyl CoA Synthetase  Phenyl C40 | 3 Hydroxyphenylbutanoic acid + ATP + Coenzyme A -> 3 Hydroxyphenylbutanoyl CoA + AMP + Diphosphate | cytosol | - | k141_38_46 | -
R  Hydroxyacyl CoANADP oxidoreductase | 3 Oxophenylpentanoyl CoA + H+ + Nicotinamide adenine dinucleotide phosphate - reduced <-> 3 Hydroxyphenylpentanoyl CoA + Nicotinamide adenine dinucleotide phosphate | cytosol | - | k141_83_100 | -
3 hydroxyacyl Coa dehydratase   3R  3 hydroxyphenylpentanoyl CoA | 3 Hydroxyphenylpentanoyl CoA <-> H2O + Phenyl pent 2 enoyl CoA | cytosol | - | k141_63_320 | -
R hydroxy phenyl acyl CoA thioesterase  Phenyl C50 | 3 Hydroxyphenylpentanoyl CoA + H2O -> 3 Hydroxy 5 phenylpentanoic acic + Coenzyme A + H+ | cytosol | - | - | -
R 3 Hydroxyacid Acyl CoA Synthetase  Phenyl C50 | 3 Hydroxy 5 phenylpentanoic acic + ATP + Coenzyme A -> 3 Hydroxyphenylpentanoyl CoA + AMP + Diphosphate | cytosol | - | k141_38_46 | -
R  Hydroxyacyl CoANADP oxidoreductase | 3 Oxophenylhexanoyl CoA + H+ + Nicotinamide adenine dinucleotide phosphate - reduced <-> 3 Hydroxyphenylhexanoyl CoA + Nicotinamide adenine dinucleotide phosphate | cytosol | - | k141_83_100 | -
3 hydroxyacyl Coa dehydratase   3R  3 hydroxyphenylhexanoyl CoA | 3 Hydroxyphenylhexanoyl CoA <-> H2O + Phenyl hexa 2 enoyl CoA | cytosol | - | k141_63_320 | -
R hydroxy phenyl acyl CoA thioesterase  Phenyl C60 | 3 Hydroxyphenylhexanoyl CoA + H2O -> 3 Hydroxy 6 phenylhexanoic acid + Coenzyme A + H+ | cytosol | - | - | -
R 3 Hydroxyacid Acyl CoA Synthetase  Phenyl C60 | 3 Hydroxy 6 phenylhexanoic acid + ATP + Coenzyme A -> 3 Hydroxyphenylhexanoyl CoA + AMP + Diphosphate | cytosol | - | k141_38_46 | -
R  Hydroxyacyl CoANADP oxidoreductase | 3 Oxophenylheptanoyl CoA + H+ + Nicotinamide adenine dinucleotide phosphate - reduced <-> 3 Hydroxyphenylheptanoyl CoA + Nicotinamide adenine dinucleotide phosphate | cytosol | - | k141_83_100 | -
3 hydroxyacyl Coa dehydratase   3R  3 hydroxyphenylheptanoyl CoA | 3 Hydroxyphenylheptanoyl CoA <-> H2O + Phenyl hepta 2 enoyl CoA | cytosol | - | k141_63_320 | -
R hydroxy phenyl acyl CoA thioesterase  Phenyl C70 | 3 Hydroxyphenylheptanoyl CoA + H2O -> 3 Hydroxy 7 phenylheptanoic acid + Coenzyme A + H+ | cytosol | - | - | -
R 3 Hydroxyacid Acyl CoA Synthetase  Phenyl C70 | 3 Hydroxy 7 phenylheptanoic acid + ATP + Coenzyme A -> 3 Hydroxyphenylheptanoyl CoA + AMP + Diphosphate | cytosol | - | k141_38_46 | -
R  Hydroxyacyl CoANADP oxidoreductase | 3 Oxophenylnonanoyl CoA + H+ + Nicotinamide adenine dinucleotide phosphate - reduced <-> 3 Hydroxyphenylnonanoyl CoA + Nicotinamide adenine dinucleotide phosphate | cytosol | - | k141_83_100 | -
3 hydroxyacyl Coa dehydratase   3R  3 hydroxyphenylnonanoyl CoA | 3 Hydroxyphenylnonanoyl CoA <-> H2O + Phenyl nona 2 enoyl CoA | cytosol | - | k141_63_320 | -
R hydroxy phenyl acyl CoA thioesterase  Phenyl C90 | 3 Hydroxyphenylnonanoyl CoA + H2O -> 3 Hydroxy 9 phenylnonanoic acid + Coenzyme A + H+ | cytosol | - | - | -
R 3 Hydroxyacid Acyl CoA Synthetase  Phenyl C90 | 3 Hydroxy 9 phenylnonanoic acid + ATP + Coenzyme A -> 3 Hydroxyphenylnonanoyl CoA + AMP + Diphosphate | cytosol | - | k141_38_46 | -
R 3 Hydroxyacid Acyl CoA Synthetase  C50 | 3 Hydroxypentanoic acid + ATP + Coenzyme A -> 3 Hydroxpypentoyl CoA + AMP + Diphosphate | cytosol | - | k141_32_111 or k141_38_46 | -
3 hydroxyacyl Coa dehydratase   3R  3 hydroxypentanoyl CoA | 3 Hydroxpypentoyl CoA <-> H2O + Pent-2-enoyl-CoA | cytosol | - | k141_63_320 | -
R hydroxy acyl CoA thioesterase  C50 | 3 Hydroxpypentoyl CoA + H2O -> 3 Hydroxypentanoic acid + Coenzyme A + H+ | cytosol | - | - | -

Genes: k141_32_111, k141_38_46, k141_63_320, k141_83_100

Subsystem: PHAs Metabolism